A KEGG organism pathway
Organism: Defluviitoga tunisiensis (Prokaryotes > Bacteria > Thermotogota > Defluviitoga) (part 3 of 5)
Projected from a reference pathway through KEGG orthologs, so not all of it need apply to this organism.

Reaction sequence 36 (genes listed for only part of it):
6) Glutaryl-[acp] methyl ester <=> 3-Ketopimeloyl-[acp] methyl ester. Glutaryl-[acp] methyl ester + Malonyl-[acyl-carrier protein] <=> 3-Ketopimeloyl-[acp] methyl ester + CO2 + Acyl-carrier protein (R10119, EC 2.3.1.179). Catalysed by 3-oxoacyl-[acyl-carrier-protein] synthase II: fabF.
7) 3-Ketopimeloyl-[acp] methyl ester <=> 3-Hydroxypimeloyl-[acp] methyl ester. 3-Ketopimeloyl-[acp] methyl ester + NADPH + H+ <=> 3-Hydroxypimeloyl-[acp] methyl ester + NADP+ (R10120, EC 1.1.1.100). Catalysed by 3-oxoacyl-[acyl-carrier protein] reductase: fabG.
8) 3-Hydroxypimeloyl-[acp] methyl ester <=> Enoylpimeloyl-[acp] methyl ester. 3-Hydroxypimeloyl-[acp] methyl ester <=> Enoylpimeloyl-[acp] methyl ester + H2O (R10121, EC 4.2.1.59). Catalysed by 3-hydroxyacyl-[acyl-carrier-protein] dehydratase: fabZ.
9) Enoylpimeloyl-[acp] methyl ester <=> Pimeloyl-[acyl-carrier protein] methyl ester. Reaction R10122. No gene is listed for this step.
10) Pimeloyl-[acyl-carrier protein] methyl ester <=> Pimeloyl-[acyl-carrier protein]. Reaction R09725. No gene is listed for this step.

Reaction sequence 37 (genes listed for only part of it):
1) L-Glutamine <=> Carbamoyl phosphate. Reaction R00575. No gene is listed for this step.
2) Carbamoyl phosphate <=> N-Carbamoyl-L-aspartate. Carbamoyl phosphate + L-Aspartate <=> Orthophosphate + N-Carbamoyl-L-aspartate (R01397, EC 2.1.3.2). Catalysed by aspartate carbamoyltransferase: pyrBI (DTL3_1876).
3) N-Carbamoyl-L-aspartate <=> (S)-Dihydroorotate. (S)-Dihydroorotate + H2O <=> N-Carbamoyl-L-aspartate (R01993, EC 3.5.2.3). Catalysed by dihydroorotase: pyrC (DTL3_0062).
4) (S)-Dihydroorotate <=> Orotate. (S)-Dihydroorotate + NAD+ <=> Orotate + H+ + NADH (R01869, EC 1.3.1.14). Catalysed by dihydroorotate dehydrogenase electron transfer subunit: DTL3_0061; dihydroorotate dehydrogenase (NAD+) catalytic subunit: DTL3_0060.
5) Orotate + 5-Phospho-alpha-D-ribose 1-diphosphate <=> Orotidine 5'-phosphate. Orotidine 5'-phosphate + Diphosphate <=> Orotate + 5-Phospho-alpha-D-ribose 1-diphosphate (R01870, EC 2.4.2.10). Catalysed by orotate phosphoribosyltransferase: DTL3_0904.
6) Orotidine 5'-phosphate <=> UMP. Orotidine 5'-phosphate <=> UMP + CO2 (R00965, EC 4.1.1.23). Catalysed by orotidine-5'-phosphate decarboxylase: DTL3_0953.

Reaction sequence 38 (genes listed for only part of it):
1) UDP <=> dUDP. Reaction R02018 (DTL3_1224), as in step 7 of reaction sequence 30.
2) dUDP <=> dUTP. Reaction R02331 (DTL3_0296), as in step 8 of reaction sequence 30.
3) dUTP <=> dUMP. Reaction R02100. No gene is listed for this step.
4) dUMP <=> dTMP. 5,10-Methylenetetrahydrofolate + dUMP + NADPH + H+ <=> Tetrahydrofolate + dTMP + NADP+ (R06613, EC 2.1.1.148). Catalysed by thymidylate synthase (FAD): thyX (DTL3_1861).
5) dTMP <=> dTDP. ATP + dTMP <=> ADP + dTDP (R02094, EC 2.7.4.9). Catalysed by dTMP kinase: DTL3_0684.
6) dTDP <=> dTTP. ATP + dTDP <=> ADP + dTTP (R02093, EC 2.7.4.6). Catalysed by nucleoside-diphosphate kinase: DTL3_0296.

Reaction sequence 39 (genes listed for only part of it):
1) L-Aspartate <=> Iminoaspartate. Reaction R00481 or R07410 or R07407. No gene is listed for this step.
2) Iminoaspartate <=> Quinolinate. Quinolinate + 2 H2O + Orthophosphate <=> Iminoaspartate + Glycerone phosphate (R04292, EC 2.5.1.72). Catalysed by quinolinate synthase: nadA (DTL3_0490).
3) Quinolinate <=> Nicotinate D-ribonucleotide. Nicotinate D-ribonucleotide + Diphosphate + CO2 <=> Quinolinate + 5-Phospho-alpha-D-ribose 1-diphosphate (R03348, EC 2.4.2.19). Catalysed by nicotinate-nucleotide pyrophosphorylase (carboxylating): nadC (DTL3_0489).
4) Nicotinate D-ribonucleotide <=> Deamino-NAD+. ATP + Nicotinate D-ribonucleotide <=> Diphosphate + Deamino-NAD+ (R03005, EC 2.7.7.18). Catalysed by nicotinate-nucleotide adenylyltransferase: nadD (DTL3_0532).
5) Deamino-NAD+ <=> NAD+. ATP + Deamino-NAD+ + L-Glutamine + H2O <=> AMP + Diphosphate + NAD+ + L-Glutamate (R00257, EC 6.3.5.1). Catalysed by NAD+ synthase (glutamine-hydrolysing): nadE2 (DTL3_1221).

Reaction sequence 40:
1) Chorismate <=> Prephenate (R01715, EC 5.4.99.5). Catalysed by chorismate mutase: DTL3_0470.
2) Prephenate <=> 3-(4-Hydroxyphenyl)pyruvate. Prephenate + NAD+ <=> 3-(4-Hydroxyphenyl)pyruvate + CO2 + NADH + H+ (R01728, EC 1.3.1.12). Catalysed by prephenate dehydrogenase: DTL3_1361.
3) 3-(4-Hydroxyphenyl)pyruvate <=> L-Tyrosine. L-Tyrosine + 2-Oxoglutarate <=> 3-(4-Hydroxyphenyl)pyruvate + L-Glutamate (R00734, EC 2.6.1.1, 2.6.1.9). Catalysed by aspartate aminotransferase: DTL3_0407, aspC (DTL3_1271); histidinol-phosphate aminotransferase: DTL3_0720.

Reaction sequence 41:
1) Dimethylallyl diphosphate + Isopentenyl diphosphate <=> Geranyl diphosphate. Dimethylallyl diphosphate + Isopentenyl diphosphate <=> Diphosphate + Geranyl diphosphate (R01658, EC 2.5.1.1). Catalysed by geranylgeranyl diphosphate synthase, type II: DTL3_1801.
2) Geranyl diphosphate + Isopentenyl diphosphate <=> trans,trans-Farnesyl diphosphate. Geranyl diphosphate + Isopentenyl diphosphate <=> Diphosphate + trans,trans-Farnesyl diphosphate (R02003, EC 2.5.1.10). Catalysed by geranylgeranyl diphosphate synthase, type II: DTL3_1801.
3) trans,trans-Farnesyl diphosphate + Isopentenyl diphosphate <=> Geranylgeranyl diphosphate. trans,trans-Farnesyl diphosphate + Isopentenyl diphosphate <=> Diphosphate + Geranylgeranyl diphosphate (R02061, EC 2.5.1.29). Catalysed by geranylgeranyl diphosphate synthase, type II: DTL3_1801.

Reaction sequence 42 (genes listed for only part of it):
1) D-Glucuronate <=> D-Fructuronate (R01482, EC 5.3.1.12). Catalysed by glucuronate isomerase: uxaC (DTL3_0810).
2) D-Fructuronate <=> D-Mannonate. Reaction R02454. No gene is listed for this step.
3) D-Mannonate <=> 2-Dehydro-3-deoxy-D-gluconate. D-Mannonate <=> 2-Dehydro-3-deoxy-D-gluconate + H2O (R05606, EC 4.2.1.8). Catalysed by mannonate dehydratase: uxuA (DTL3_1329).
4) 2-Dehydro-3-deoxy-D-gluconate <=> 2-Dehydro-3-deoxy-6-phospho-D-gluconate. ATP + 2-Dehydro-3-deoxy-D-gluconate <=> ADP + 2-Dehydro-3-deoxy-6-phospho-D-gluconate (R01541, EC 2.7.1.45). Catalysed by 2-dehydro-3-deoxygluconokinase: DTL3_0817.
5) 2-Dehydro-3-deoxy-6-phospho-D-gluconate <=> Pyruvate + D-Glyceraldehyde 3-phosphate. Reaction R05605. No gene is listed for this step.

Reaction sequence 43 (genes listed for only part of it):
1) Pyruvate <=> (R)-2-Methylmalate. Reaction R07399. No gene is listed for this step.
2) (R)-2-Methylmalate <=> 2-Methylmaleate. (R)-2-Methylmalate <=> 2-Methylmaleate + H2O (R03896, EC 4.2.1.35). Catalysed by 3-isopropylmalate/(R)-2-methylmalate dehydratase large subunit: leuC1, leuC; 3-isopropylmalate/(R)-2-methylmalate dehydratase small subunit: DTL3_1457, leuD.
3) 2-Methylmaleate <=> D-erythro-3-Methylmalate. 2-Methylmaleate + H2O <=> D-erythro-3-Methylmalate (R03898, EC 4.2.1.35). Catalysed by 3-isopropylmalate/(R)-2-methylmalate dehydratase large subunit: leuC1, leuC; 3-isopropylmalate/(R)-2-methylmalate dehydratase small subunit: DTL3_1457, leuD.
4) D-erythro-3-Methylmalate <=> 2-Oxobutanoate. 2-Oxobutanoate + CO2 + NADH + H+ <=> D-erythro-3-Methylmalate + NAD+ (R00994, EC 1.1.1.85). Catalysed by 3-isopropylmalate dehydrogenase: leuB.

Reaction sequence 44 (genes listed for only part of it):
1) D-Fructose 6-phosphate <=> D-Mannose 6-phosphate. D-Mannose 6-phosphate <=> D-Fructose 6-phosphate (R00772, EC 5.3.1.8). Catalysed by mannose-6-phosphate isomerase: DTL3_1173.
2) D-Mannose 6-phosphate <=> D-Mannose 1-phosphate. Reaction R01818. No gene is listed for this step.
3) D-Mannose 1-phosphate <=> GDP-mannose. GTP + D-Mannose 1-phosphate <=> Diphosphate + GDP-mannose (R00885, EC 2.7.7.13). Catalysed by mannose-1-phosphate guanylyltransferase: DTL3_0111.
4) GDP-mannose <=> GDP-4-dehydro-6-deoxy-D-mannose. Reaction R00888 (rfbD), as in step 1 of reaction sequence 24.
5) GDP-4-dehydro-6-deoxy-D-mannose <=> GDP-4-amino-4,6-dideoxy-alpha-D-mannose. Reaction R10460. No gene is listed for this step.

Reaction sequence 45 (genes listed for only part of it):
1) D-Glucose 1-phosphate <=> dTDP-glucose. dTTP + D-Glucose 1-phosphate <=> Diphosphate + dTDP-glucose (R02328, EC 2.7.7.24). Catalysed by glucose-1-phosphate thymidylyltransferase: strD (DTL3_0115), rmlA1 (DTL3_1011).
2) dTDP-glucose <=> dTDP-4-oxo-6-deoxy-D-glucose. dTDP-glucose <=> dTDP-4-oxo-6-deoxy-D-glucose + H2O (R06513, EC 4.2.1.46). Catalysed by dTDP-glucose 4,6-dehydratase: rfbB (DTL3_1015).
3) dTDP-4-oxo-6-deoxy-D-glucose <=> dTDP-4-amino-4,6-dideoxy-D-galactose. dTDP-4-amino-4,6-dideoxy-D-galactose + 2-Oxoglutarate <=> dTDP-4-oxo-6-deoxy-D-glucose + L-Glutamate (R04438, EC 2.6.1.59). Catalysed by dTDP-4-amino-4,6-dideoxygalactose transaminase: rffA (DTL3_1012).
4) dTDP-4-amino-4,6-dideoxy-D-galactose <=> dTDP-4-acetamido-4,6-dideoxy-alpha-D-galactose. Reaction R10142. No gene is listed for this step.

Reaction sequence 46 (genes listed for only part of it):
1) L-Methionine <=> S-Adenosyl-L-methionine. Orthophosphate + Diphosphate + S-Adenosyl-L-methionine <=> ATP + L-Methionine + H2O (R00177, EC 2.5.1.6). Catalysed by S-adenosylmethionine synthetase: metK (DTL3_1621).
2) S-Adenosyl-L-methionine <=> S-Adenosyl-L-homocysteine. Reaction R04858. No gene is listed for this step.
3) S-Adenosyl-L-homocysteine <=> L-Homocysteine. S-Adenosyl-L-homocysteine + H2O <=> Adenosine + L-Homocysteine (R00192, EC 3.13.2.1). Catalysed by adenosylhomocysteinase: ahcY (DTL3_1695).
4) L-Serine + L-Homocysteine <=> L-Cystathionine. Reaction R01290. No gene is listed for this step.

Reaction sequence 47 (genes listed for only part of it):
1) L-Arginine <=> Agmatine. Reaction R00566. No gene is listed for this step.
2) Agmatine <=> Putrescine. Reaction R01157. No gene is listed for this step.
3) New starting compound: S-Adenosyl-L-methionine <=> S-Adenosylmethioninamine. S-Adenosyl-L-methionine + H+ <=> S-Adenosylmethioninamine + CO2 (R00178, EC 4.1.1.50). Catalysed by S-adenosylmethionine decarboxylase: DTL3_1586.
4) S-Adenosylmethioninamine + Putrescine <=> Spermidine. S-Adenosylmethioninamine + Putrescine <=> 5'-Methylthioadenosine + Spermidine (R01920, EC 2.5.1.16). Catalysed by spermidine synthase: speE1 (DTL3_1587), speE3 (DTL3_1591).

Reaction sequence 48 (genes listed for only part of it):
1) Propanoyl-CoA <=> (S)-Methylmalonyl-CoA. Reaction R01859. No gene is listed for this step.
2) (S)-Methylmalonyl-CoA <=> (R)-Methylmalonyl-CoA. (R)-Methylmalonyl-CoA <=> (S)-Methylmalonyl-CoA (R02765, EC 5.1.99.1). Catalysed by methylmalonyl-CoA/ethylmalonyl-CoA epimerase: DTL3_0599.
3) (R)-Methylmalonyl-CoA <=> Succinyl-CoA (R00833, EC 5.4.99.2). Catalysed by methylmalonyl-CoA mutase, N-terminal domain: Mut (DTL3_0596); methylmalonyl-CoA mutase, C-terminal domain: DTL3_0597.

Reaction sequence 49:
1) Starch <=> D-Glucose 1-phosphate. Starch + Orthophosphate <=> Amylose + D-Glucose 1-phosphate (R02111, EC 2.4.1.1). Catalysed by glycogen phosphorylase: DTL3_1223; pullulanase: pulA (DTL3_0950).
2) D-Glucose 1-phosphate <=> D-Glucose 6-phosphate (R08639, EC 5.4.2.2). Catalysed by phosphoglucomutase: DTL3_0887, pgcA (DTL3_1435).

Reaction sequence 50 (genes listed for only part of it):
1) GMP <=> Guanosine. GMP + H2O <=> Guanosine + Orthophosphate (R01227, EC 3.1.3.5). Catalysed by 5'/3'-nucleotidase: surE (DTL3_0936); 5'-nucleotidase / UDP-sugar diphosphatase: ushA1 (DTL3_0647), ushA3 (DTL3_0879).
2) Guanosine <=> Guanine. Guanosine + Orthophosphate <=> Guanine + alpha-D-Ribose 1-phosphate (R02147, EC 2.4.2.1). Catalysed by purine-nucleoside phosphorylase: punA1 (DTL3_0619), punA3 (DTL3_1634).
3) Guanine <=> Xanthine. Reaction R01676. No gene is listed for this step.
4) Xanthine <=> Urate. Reaction R02103 or R02107. No gene is listed for this step.

Further reactions:
* Fumarate <=> (S)-Malate. (S)-Malate <=> Fumarate + H2O (R01082, EC 4.2.1.2). Catalysed by fumarate hydratase subunit alpha: DTL3_0327; fumarate hydratase subunit beta: DTL3_0326.
* Malonyl-CoA + Acyl-carrier protein <=> Malonyl-[acyl-carrier protein]. Malonyl-CoA + Acyl-carrier protein <=> CoA + Malonyl-[acyl-carrier protein] (R01626, EC 2.3.1.39). Catalysed by [acyl-carrier-protein] S-malonyltransferase: fabD (DTL3_0527).
* Pyruvate <=> Phosphoenolpyruvate. ATP + Pyruvate + Orthophosphate <=> AMP + Phosphoenolpyruvate + Diphosphate (R00206, EC 2.7.9.1). Catalysed by pyruvate, orthophosphate dikinase: ppdK (DTL3_0401).
* Succinyl-CoA <=> 2-Oxoglutarate. 2 Reduced ferredoxin + Succinyl-CoA + CO2 + 2 H+ <=> 2 Oxidized ferredoxin + 2-Oxoglutarate + CoA (R01197, EC 1.2.7.11, 1.2.7.3). Catalysed by 2-oxoglutarate/2-oxoacid ferredoxin oxidoreductase subunit alpha: DTL3_1174, korA, vorB; 2-oxoglutarate/2-oxoacid ferredoxin oxidoreductase subunit beta: korB, DTL3_1175, vorA; 2-oxoglutarate ferredoxin oxidoreductase subunit delta: DTL3_1242, DTL3_1570; 2-oxoglutarate ferredoxin oxidoreductase subunit gamma: DTL3_0269, DTL3_1567.
* 2-Oxoglutarate + Acetyl-CoA <=> (R)-2-Hydroxybutane-1,2,4-tricarboxylate. Acetyl-CoA + H2O + 2-Oxoglutarate <=> (R)-2-Hydroxybutane-1,2,4-tricarboxylate + CoA (R00271, EC 2.3.3.14). Catalysed by homocitrate synthase NifV: leuA2 (DTL3_1459).
* (2S)-Ethylmalonyl-CoA <=> (2R)-Ethylmalonyl-CoA (R09979, EC 5.1.99.1). Catalysed by methylmalonyl-CoA/ethylmalonyl-CoA epimerase: DTL3_0599.
* 2-Oxoglutarate <=> L-Glutamate. L-Glutamate + NADP+ + H2O <=> 2-Oxoglutarate + Ammonia + NADPH + H+ (R00248, EC 1.4.1.13, 1.4.1.3). Catalysed by glutamate dehydrogenase (NAD(P)+): gdhA (DTL3_1478); glutamate synthase (NADPH) small chain: DTL3_1652.
* 7,8-Dihydroneopterin 3'-triphosphate <=> 7,8-Dihydroneopterin. 7,8-Dihydroneopterin 3'-triphosphate + 3 H2O <=> 7,8-Dihydroneopterin + 3 Orthophosphate (R04620, EC 3.1.3.1). Catalysed by alkaline phosphatase: DTL3_0571, DTL3_0707, DTL3_0845, DTL3_1796.
* Dihydropteroate <=> Dihydrofolate. ATP + Dihydropteroate + L-Glutamate <=> ADP + Orthophosphate + Dihydrofolate (R02237, EC 6.3.2.12, 6.3.2.17). Catalysed by dihydrofolate synthase / folylpolyglutamate synthase: DTL3_1706.
* Dihydrofolate <=> Tetrahydrofolate. Tetrahydrofolate + NAD+ <=> Dihydrofolate + NADH + H+ (R00936, EC 1.5.1.3). Catalysed by dihydrofolate reductase: DTL3_0897.
* Dihydrofolate <=> Tetrahydrofolate. Tetrahydrofolate + NADP+ <=> Dihydrofolate + NADPH + H+ (R00939, EC 1.5.1.3). Catalysed by dihydrofolate reductase: DTL3_0897.
* S-Methyl-5-thio-D-ribose 1-phosphate <=> S-Methyl-5-thio-D-ribulose 1-phosphate (R04420, EC 5.3.1.23). Catalysed by methylthioribose-1-phosphate isomerase: mtnA2 (DTL3_0138).
* L-2-Aminoadipate <=> 2-Oxoadipate. L-2-Aminoadipate + 2-Oxoglutarate <=> 2-Oxoadipate + L-Glutamate (R01939, EC 2.6.1.39). Catalysed by 2-aminoadipate transaminase: DTL3_1476.
* Hydroxypyruvate <=> D-Glycerate. D-Glycerate + NAD+ <=> Hydroxypyruvate + NADH + H+ (R01388, EC 1.1.1.26, 1.1.1.81). Catalysed by glyoxylate reductase: gyaR (DTL3_1543); hydroxypyruvate reductase: serA (DTL3_0466).
* D-Glycerate <=> 2-Phospho-D-glycerate. D-Glycerate + ATP <=> 2-Phospho-D-glycerate + ADP (R08572, EC 2.7.1.165). Catalysed by glycerate 2-kinase: gck (DTL3_0580).
* L-Glutamate <=> L-Glutamyl-tRNA(Glu). tRNA(Glu) + L-Glutamate + ATP <=> L-Glutamyl-tRNA(Glu) + Diphosphate + AMP (R05578, EC 6.1.1.17, 6.1.1.24). Catalysed by glutamyl-tRNA synthetase: gltX2 (DTL3_0006); nondiscriminating glutamyl-tRNA synthetase: gltX2 (DTL3_0006), gltX1 (DTL3_0639).
* Glyoxylate + L-Glutamate <=> 2-Oxoglutarate + Glycine. Glycine + 2-Oxoglutarate <=> Glyoxylate + L-Glutamate (R00372, EC 2.6.1.-). Catalysed by 2-aminoadipate transaminase: DTL3_1476.
* Glyoxylate <=> Glycine. L-Alanine + Glyoxylate <=> Pyruvate + Glycine (R00369, EC 2.6.1.-). Catalysed by 2-aminoadipate transaminase: DTL3_1476.
* Hydroxypyruvate <=> D-Glycerate. D-Glycerate + NADP+ <=> Hydroxypyruvate + NADPH + H+ (R01392, EC 1.1.1.81). Catalysed by hydroxypyruvate reductase: serA.
* Uridine <=> alpha-D-Ribose 1-phosphate. Uridine + Orthophosphate <=> Uracil + alpha-D-Ribose 1-phosphate (R01876, EC 2.4.2.2). Catalysed by pyrimidine-nucleoside phosphorylase: pdp (DTL3_0840).
* D-Ribulose 1-phosphate <=> Glycerone phosphate. D-Ribulose 1-phosphate <=> Glycerone phosphate + Glycolaldehyde (R12696, EC 4.1.2.17). Catalysed by L-fuculose-phosphate aldolase: DTL3_1048, DTL3_1211.
* Adenylyl-[sulfur-carrier protein] <=> Thiocarboxy-[sulfur-carrier protein]. [Enzyme]-S-sulfanylcysteine + Adenylyl-[sulfur-carrier protein] + Reduced acceptor <=> AMP + Thiocarboxy-[sulfur-carrier protein] + [Enzyme]-cysteine + Acceptor (R07461, EC 2.8.1.4). Catalysed by tRNA uracil 4-sulfurtransferase: DTL3_1804.
* D-Xylulose <=> D-Xylulose 5-phosphate. ATP + D-Xylulose <=> ADP + D-Xylulose 5-phosphate (R01639, EC 2.7.1.17). Catalysed by xylulokinase: DTL3_1315.
* Cob(II)yrinate a,c diamide <=> Adenosyl cobyrinate a,c diamide. 2 ATP + 2 Cob(II)yrinate a,c diamide + [Reduced NADPH---hemoprotein reductase] <=> 2 Triphosphate + 2 Adenosyl cobyrinate a,c diamide + [Oxidized NADPH---hemoprotein reductase] (R12184, EC 2.5.1.17). Catalysed by cob(I)alamin adenosyltransferase: DTL3_0843.
* L-Leucine <=> 4-Methyl-2-oxopentanoate. L-Leucine + 2-Oxoglutarate <=> 4-Methyl-2-oxopentanoate + L-Glutamate (R01090, EC 2.6.1.42). Catalysed by branched-chain amino acid aminotransferase: DTL3_1808.
* Oxaloacetate <=> L-Aspartate. L-Aspartate + 2-Oxoglutarate <=> Oxaloacetate + L-Glutamate (R00355, EC 2.6.1.1). Catalysed by aspartate aminotransferase: DTL3_0407, aspC.
* Anthraniloyl-CoA <=> 2-Methylquinolin-4-ol. Anthraniloyl-CoA + 2 Malonyl-CoA <=> 2-Methylquinolin-4-ol + 3 CO2 + 3 CoA (R12049, EC 2.3.1.-). Catalysed by acyl carrier protein: DTL3_0287.
* Indoleglycerol phosphate <=> Indole. Indoleglycerol phosphate <=> Indole + D-Glyceraldehyde 3-phosphate (R02340, EC 4.2.1.20). Catalysed by tryptophan synthase alpha chain: trpA; tryptophan synthase beta chain: trpB.
* 5,10-Methylenetetrahydrofolate <=> 5-Methyltetrahydrofolate. 5-Methyltetrahydrofolate + NAD+ <=> 5,10-Methylenetetrahydrofolate + NADH + H+ (R07168, EC 1.5.1.54). Catalysed by methylenetetrahydrofolate reductase (NADH): DTL3_0400.
* IMP <=> Inosine. IMP + H2O <=> Inosine + Orthophosphate (R01126, EC 3.1.3.5). Catalysed by 5'/3'-nucleotidase: surE; 5'-nucleotidase / UDP-sugar diphosphatase: ushA1, ushA3.
* AMP <=> Adenosine. AMP + H2O <=> Adenosine + Orthophosphate (R00183, EC 3.1.3.5). Catalysed by 5'/3'-nucleotidase: surE; 5'-nucleotidase / UDP-sugar diphosphatase: ushA1, ushA3.
* Inosine <=> Hypoxanthine. Inosine + Orthophosphate <=> Hypoxanthine + alpha-D-Ribose 1-phosphate (R01863, EC 2.4.2.1). Catalysed by purine-nucleoside phosphorylase: punA1, punA3.
* Thiamin monophosphate <=> Thiamine. Thiamin monophosphate + H2O <=> Thiamine + Orthophosphate (R02135, EC 3.1.3.1, 3.1.3.100). Catalysed by alkaline phosphatase: DTL3_0571, DTL3_0707, DTL3_0845, DTL3_1796; ribosome biogenesis GTPase / thiamine phosphate phosphatase: rsgA (DTL3_1366).
* Thiamine <=> Thiamin diphosphate. ATP + Thiamine <=> AMP + Thiamin diphosphate (R00619, EC 2.7.6.2). Catalysed by thiamine pyrophosphokinase: DTL3_1642.
* Starch <=> Maltodextrin. Starch + n H2O <=> (n+1) Maltodextrin (R11261, EC 3.2.1.68). Catalysed by isoamylase: DTL3_1436.
* (Gal)1 (GlcNAc)2 (S)1 <=> (Gal)1 (GlcNAc)1 (S)1. G13074 + H2O <=> G01391 + N-Acetyl-D-glucosamine (R07809, EC 3.2.1.52). Catalysed by hexosaminidase: DTL3_0217.
* (Gal)1 (GlcNAc)2 (S)2 <=> (Gal)1 (GlcNAc)1 (S)1. G13073 + H2O <=> G01391 + N-Acetyl-D-glucosamine 6-sulfate (R07810, EC 3.2.1.52). Catalysed by hexosaminidase: DTL3_0217.
* S-Adenosyl-L-methionine <=> S-Adenosyl-L-homocysteine (R10404, EC 2.1.1.-). Catalysed by putative AdoMet-dependent methyltransferase: smtA6 (DTL3_1655).
* N-Acetyl-D-mannosamine <=> N-Acetyl-D-mannosamine 6-phosphate. ATP + N-Acetyl-D-mannosamine <=> ADP + N-Acetyl-D-mannosamine 6-phosphate (R02705, EC 2.7.1.60). Catalysed by N-acetylmannosamine-6-phosphate 2-epimerase / N-acetylmannosamine kinase: DTL3_1742.
* (2R)-O-Phospho-3-sulfolactate <=> (2R)-3-Sulfolactate. (2R)-O-Phospho-3-sulfolactate + H2O <=> (2R)-3-Sulfolactate + Orthophosphate (R05789, EC 3.1.3.71). Catalysed by 2-phosphosulfolactate phosphatase: DTL3_0932.
* L-Ribulose 5-phosphate <=> D-Xylulose 5-phosphate (R05850, EC 5.1.3.4). Catalysed by L-ribulose-5-phosphate 4-epimerase: DTL3_0426.
* (GalNAc)2 (GlcA)1 (S)1 <=> DWA-2. G13043 + H2O <=> DWA-2 + N-Acetylgalactosamine (R07824, EC 3.2.1.35). Catalysed by hyaluronoglucosaminidase: DTL3_1494.
* D-Galacturonate <=> D-Tagaturonate (R01983, EC 5.3.1.12). Catalysed by glucuronate isomerase: uxaC.
* UDP-N-acetyl-alpha-D-glucosamine <=> UDP-N-acetyl-2-amino-2-deoxy-D-glucuronate. UDP-N-acetyl-alpha-D-glucosamine + 2 NAD+ + H2O <=> UDP-N-acetyl-2-amino-2-deoxy-D-glucuronate + 2 NADH + 2 H+ (R00421, EC 1.1.1.136). Catalysed by UDP-N-acetyl-D-glucosamine dehydrogenase: wbpA (DTL3_0339).
* UDP-N-acetyl-2-amino-2-deoxy-D-glucuronate <=> UDP-2-acetamido-2-deoxy-alpha-D-ribo-hex-3-uluronate. UDP-N-acetyl-2-amino-2-deoxy-D-glucuronate + NAD+ <=> UDP-2-acetamido-2-deoxy-alpha-D-ribo-hex-3-uluronate + NADH + H+ (R10140, EC 1.1.1.335). Catalysed by UDP-N-acetyl-2-amino-2-deoxyglucuronate dehydrogenase: DTL3_0340.
* Decaprenol phosphate + UDP-N-acetyl-D-glucosamine <=> GlcNAc-pyrophosphoryldecaprenol. UDP-N-acetyl-D-glucosamine + Decaprenol phosphate <=> UMP + GlcNAc-pyrophosphoryldecaprenol (R12075, EC 2.7.8.35). Catalysed by UDP-GlcNAc:undecaprenyl-phosphate/decaprenyl-phosphate GlcNAc-1-phosphate transferase: DTL3_1239.
* 1D-myo-Inositol 3-phosphate <=> myo-Inositol. 1D-myo-Inositol 3-phosphate + H2O <=> myo-Inositol + Orthophosphate (R01187, EC 3.1.3.25). Catalysed by myo-inositol-1(or 4)-monophosphatase: DTL3_0952.
* Sulfate <=> Adenylyl sulfate. ATP + Sulfate <=> Diphosphate + Adenylyl sulfate (R00529, EC 2.7.7.4). Catalysed by sulfate adenylyltransferase: sat (DTL3_1219).
* Adenylyl sulfate <=> 3'-Phosphoadenylyl sulfate. ATP + Adenylyl sulfate <=> ADP + 3'-Phosphoadenylyl sulfate (R00509, EC 2.7.1.25). Catalysed by adenylylsulfate kinase: cysC (DTL3_1246).
* 1-Acyl-sn-glycerol 3-phosphate <=> Phosphatidate. Phosphatidate + CoA <=> 1-Acyl-sn-glycerol 3-phosphate + Acyl-CoA (R02241, EC 2.3.1.51). Catalysed by 1-acyl-sn-glycerol-3-phosphate acyltransferase: DTL3_1803.
* Octanoyl-[acp] <=> [Glycine cleavage system H]-N6-octanoyl-L-lysine. Octanoyl-[acp] + Glycine cleavage system H <=> [Glycine cleavage system H]-N6-octanoyl-L-lysine + Acyl-carrier protein (R12428, EC 2.3.1.181). Catalysed by lipoyl(octanoyl) transferase: DTL3_0385.
* UDP-2-acetamido-2,6-dideoxy-beta-L-talose <=> UDP-N-acetyl-beta-L-fucosamine (R10676, EC 5.1.3.28). Catalysed by UDP-N-acetyl-L-fucosamine synthase: DTL3_0981.
* (S)-1-Pyrroline-5-carboxylate <=> L-Proline. L-Proline + NAD+ <=> (S)-1-Pyrroline-5-carboxylate + NADH + H+ (R01248, EC 1.5.1.2). Catalysed by pyrroline-5-carboxylate reductase: proC.
* 1,6-Anhydro-N-acetyl-beta-muramate <=> N-Acetylmuramic acid 6-phosphate. ATP + 1,6-Anhydro-N-acetyl-beta-muramate + H2O <=> ADP + N-Acetylmuramic acid 6-phosphate (R12755, EC 2.7.1.170). Catalysed by anhydro-N-acetylmuramic acid kinase: anmK (DTL3_1492).
* O-Phospho-L-serine <=> L-Serine. O-Phospho-L-serine + H2O <=> L-Serine + Orthophosphate (R00582, EC 3.1.3.3). Catalysed by phosphoserine phosphatase: DTL3_0933.
* Phenylpyruvate <=> L-Phenylalanine. L-Phenylalanine + 2-Oxoglutarate <=> Phenylpyruvate + L-Glutamate (R00694, EC 2.6.1.1, 2.6.1.9). Catalysed by aspartate aminotransferase: DTL3_0407, aspC; histidinol-phosphate aminotransferase: DTL3_0720.
* 2-Oxoglutarate <=> Isocitrate. Isocitrate + NAD+ <=> 2-Oxoglutarate + CO2 + NADH + H+ (R00709, EC 1.1.1.41). Catalysed by isocitrate dehydrogenase (NAD+): l(1)G0156 (DTL3_1456).
* alpha-D-Glucose 6-phosphate <=> D-Glucose 1-phosphate. D-Glucose 1-phosphate <=> alpha-D-Glucose 6-phosphate (R00959, EC 5.4.2.2). Catalysed by phosphoglucomutase: DTL3_0887, pgcA.
* Phosphatidate <=> CDP-diacylglycerol. CTP + Phosphatidate <=> Diphosphate + CDP-diacylglycerol (R01799, EC 2.7.7.41). Catalysed by phosphatidate cytidylyltransferase: DTL3_0665.
* L-Ornithine <=> D-Ornithine (R00672, EC 5.1.1.12). Catalysed by ornithine racemase: DTL3_0777.
* L-Glutamate 5-semialdehyde <=> L-Glutamate. L-Glutamate 5-semialdehyde + NADP+ + H2O <=> L-Glutamate + NADPH + H+ (R13148, EC 1.2.1.88). Catalysed by 1-pyrroline-5-carboxylate dehydrogenase: DTL3_0456.
* UDP-2-acetamido-4-amino-2,4,6-trideoxy-D-galactose <=> UDP-yelosamine. ATP + UDP-2-acetamido-4-amino-2,4,6-trideoxy-D-galactose + 2-Oxoglutarate <=> ADP + Orthophosphate + UDP-yelosamine (R13401, EC 6.3.2.65). Catalysed by UDP-2-acetamido-4-amino-2,4,6-trideoxy-alpha-D-galactose:2-oxoglutarate ligase: DTL3_1013.
* L-Ornithine <=> Putrescine. L-Ornithine <=> Putrescine + CO2 (R00670, EC 4.1.1.17). Catalysed by ornithine decarboxylase: DTL3_0575.
* Ubiquinone + NADH + H+ => Ubiquinol + NAD+. Ubiquinone + NADH + H+ + 4 H+ <=> Ubiquinol + NAD+ + 4 H+ (R11945, EC 7.1.1.2). Catalysed by NADH-quinone oxidoreductase subunit F: DTL3_0798; NADH-quinone oxidoreductase subunit G: hndD1 (DTL3_0216).
* D-Ribose 5-phosphate <=> 5-Phospho-alpha-D-ribose 1-diphosphate. ATP + D-Ribose 5-phosphate <=> AMP + 5-Phospho-alpha-D-ribose 1-diphosphate (R01049, EC 2.7.6.1). Catalysed by ribose-phosphate pyrophosphokinase: prs (DTL3_1709).
* 2-Oxoadipate <=> Glutaryl-CoA. 2-Oxoadipate + CoA + NAD+ <=> Glutaryl-CoA + CO2 + NADH + H+ (R01933, EC 1.2.1.-). Catalysed by dihydrolipoyl dehydrogenase: DTL3_0584.
* Malonyl-[acyl-carrier protein] + Hexadecanoyl-[acp] <=> 3-Oxostearoyl-[acp]. Hexadecanoyl-[acp] + Malonyl-[acyl-carrier protein] <=> 3-Oxostearoyl-[acp] + Acyl-carrier protein + CO2 (R07762, EC 2.3.1.179). Catalysed by 3-oxoacyl-[acyl-carrier-protein] synthase II: fabF.
* 3-Oxostearoyl-[acp] <=> (3R)-3-Hydroxyoctadecanoyl-[acyl-carrier protein]. 3-Oxostearoyl-[acp] + NADPH + H+ <=> (3R)-3-Hydroxyoctadecanoyl-[acyl-carrier protein] + NADP+ (R07763, EC 1.1.1.100). Catalysed by 3-oxoacyl-[acyl-carrier protein] reductase: fabG.
* (3R)-3-Hydroxyoctadecanoyl-[acyl-carrier protein] <=> (2E)-Octadecenoyl-[acp]. (3R)-3-Hydroxyoctadecanoyl-[acyl-carrier protein] <=> (2E)-Octadecenoyl-[acp] + H2O (R07764, EC 2.3.1.-, 4.2.1.-). Catalysed by 3-hydroxyacyl-[acyl-carrier-protein] dehydratase: fabZ.
* (2E)-Octadecenoyl-[acp] <=> Octadecanoyl-[acyl-carrier protein]. (2E)-Octadecenoyl-[acp] + NADH + H+ <=> Octadecanoyl-[acyl-carrier protein] + NAD+ (R07765, EC 1.3.1.9). Catalysed by enoyl-[acyl-carrier protein] reductase II: DTL3_0526.
* Retinol <=> Retinal. Retinol + NAD+ <=> Retinal + NADH + H+ (R02124, EC 1.1.1.1). Catalysed by alcohol dehydrogenase, propanol-preferring: DTL3_0951.
* CoA <=> Acyl-carrier protein. CoA + Apo-[acyl-carrier protein] <=> Adenosine 3',5'-bisphosphate + Acyl-carrier protein (R01625, EC 2.7.8.7). Catalysed by holo-[acyl-carrier protein] synthase: DTL3_0273.
* Pantetheine 4'-phosphate <=> Dephospho-CoA. Dephospho-CoA + H2O <=> Pantetheine 4'-phosphate + AMP (R03036, EC 3.6.1.9). Catalysed by nucleoside triphosphate diphosphatase: mazG (DTL3_0521).
* Propanoyl-CoA <=> Propanoyl phosphate. Propanoyl-CoA + Orthophosphate <=> Propanoyl phosphate + CoA (R00921, EC 2.3.1.8). Catalysed by phosphate acetyltransferase: pta; putative phosphotransacetylase: pduL.
* Fumarate <=> L-Aspartate. L-Aspartate <=> Fumarate + Ammonia (R00490, EC 4.3.1.1). Catalysed by aspartate ammonia-lyase: ansB (DTL3_0561).
* L-Glutamate <=> L-Glutamine. L-Glutamine + H2O <=> L-Glutamate + Ammonia (R00256, EC 3.5.1.2). Catalysed by phosphoribosylformylglycinamidine synthase subunit PurQ / glutaminase: DTL3_1414.
* L-Glutamate <=> D-Glutamate (R00260, EC 5.1.1.3). Catalysed by glutamate racemase: DTL3_1762.
* 2-Oxoglutarate <=> L-Glutamate. 2 L-Glutamate + NADP+ <=> L-Glutamine + 2-Oxoglutarate + NADPH + H+ (R00114, EC 1.4.1.13). Catalysed by glutamate synthase (NADPH) small chain: DTL3_1652.
* L-Glutamate <=> (S)-1-Pyrroline-5-carboxylate. (S)-1-Pyrroline-5-carboxylate + NAD+ + 2 H2O <=> L-Glutamate + NADH + H+ (R00707, EC 1.2.1.88). Catalysed by 1-pyrroline-5-carboxylate dehydrogenase: DTL3_0456.
* 2-Oxoglutarate <=> L-Glutamate. L-Glutamate + NAD+ + H2O <=> 2-Oxoglutarate + Ammonia + NADH + H+ (R00243, EC 1.4.1.3). Catalysed by glutamate dehydrogenase (NAD(P)+): gdhA.
* (4R)-4-Hydroxy-2-oxoglutarate <=> L-erythro-4-Hydroxyglutamate. L-erythro-4-Hydroxyglutamate + 2-Oxoglutarate <=> (4R)-4-Hydroxy-2-oxoglutarate + L-Glutamate (R05052, EC 2.6.1.1). Catalysed by aspartate aminotransferase: DTL3_0407, aspC.

The pathway described above: Metabolic pathways - Defluviitoga tunisiensis
KEGG pathway dtn01100
